Pathway: Biosynthesis of nucleotide sugars - Marinobacter adhaerens
KEGG pathway mad01250
Organism: Marinobacter adhaerens (Prokaryotes > Bacteria > other Gammaproteobacteria > Marinobacter)
The steps and any description are KEGG's general ones. This genome's genes are matched to them by orthology.
Class: Pathway map

UDP-MurNAc biosynthesis, Fru-6P => UDP-MurNAc (module M00995, complete in this genome):
1. D-Fructose 6-phosphate => D-Glucosamine 6-phosphate. L-Glutamine + D-Fructose 6-phosphate <=> L-Glutamate + D-Glucosamine 6-phosphate (R00768, EC 2.6.1.16). Catalysed by glutamine---fructose-6-phosphate transaminase (isomerizing): HP15_3676, HP15_p187g69.
2. D-Glucosamine 6-phosphate => alpha-D-Glucosamine 1-phosphate. alpha-D-Glucosamine 1-phosphate <=> D-Glucosamine 6-phosphate (R02060, EC 5.4.2.10). Catalysed by phosphoglucosamine mutase: glmM (HP15_3072).
3. alpha-D-Glucosamine 1-phosphate => N-Acetyl-alpha-D-glucosamine 1-phosphate. Acetyl-CoA + alpha-D-Glucosamine 1-phosphate <=> CoA + N-Acetyl-alpha-D-glucosamine 1-phosphate (R05332, EC 2.3.1.157). Catalysed by bifunctional UDP-N-acetylglucosamine pyrophosphorylase / glucosamine-1-phosphate N-acetyltransferase: glmU (HP15_3677).
4. N-Acetyl-alpha-D-glucosamine 1-phosphate => UDP-N-acetyl-alpha-D-glucosamine. UTP + N-Acetyl-alpha-D-glucosamine 1-phosphate <=> Diphosphate + UDP-N-acetyl-alpha-D-glucosamine (R00416, EC 2.7.7.23). Catalysed by bifunctional UDP-N-acetylglucosamine pyrophosphorylase / glucosamine-1-phosphate N-acetyltransferase: glmU.
5. UDP-N-acetyl-alpha-D-glucosamine => UDP-N-acetyl-3-(1-carboxyvinyl)-D-glucosamine. Phosphoenolpyruvate + UDP-N-acetyl-alpha-D-glucosamine <=> UDP-N-acetyl-3-(1-carboxyvinyl)-D-glucosamine + Orthophosphate (R00660, EC 2.5.1.7). Catalysed by UDP-N-acetylglucosamine 1-carboxyvinyltransferase: murA (HP15_2430).
6. UDP-N-acetyl-3-(1-carboxyvinyl)-D-glucosamine => UDP-N-acetylmuramate. UDP-N-acetylmuramate + NAD+ <=> UDP-N-acetyl-3-(1-carboxyvinyl)-D-glucosamine + NADH + H+ (R03191, EC 1.3.1.98). Catalysed by UDP-N-acetylmuramate dehydrogenase: murB (HP15_2059). Alternatively: UDP-N-acetylmuramate + NADP+ <=> UDP-N-acetyl-3-(1-carboxyvinyl)-D-glucosamine + NADPH + H+ (R03192, EC 1.3.1.98). Catalysed by UDP-N-acetylmuramate dehydrogenase: murB.

CMP-KDO biosynthesis, ribulose-5P => CMP-KDO (module M00063, complete in this genome):
1. D-Ribulose 5-phosphate => D-Arabinose 5-phosphate. D-Arabinose 5-phosphate <=> D-Ribulose 5-phosphate (R01530, EC 5.3.1.13). Catalysed by arabinose-5-phosphate isomerase: HP15_2437.
2. D-Arabinose 5-phosphate => 3-Deoxy-D-manno-octulosonate 8-phosphate. 3-Deoxy-D-manno-octulosonate 8-phosphate + Orthophosphate <=> Phosphoenolpyruvate + D-Arabinose 5-phosphate + H2O (R03254, EC 2.5.1.55). Catalysed by 2-dehydro-3-deoxyphosphooctonate aldolase (KDO 8-P synthase): kdsA (HP15_1273).
3. 3-Deoxy-D-manno-octulosonate 8-phosphate => 3-Deoxy-D-manno-octulosonate. 3-Deoxy-D-manno-octulosonate 8-phosphate + H2O <=> 3-Deoxy-D-manno-octulosonate + Orthophosphate (R03350, EC 3.1.3.45). Catalysed by 3-deoxy-D-manno-octulosonate 8-phosphate phosphatase (KDO 8-P phosphatase): HP15_2438.
4. 3-Deoxy-D-manno-octulosonate => CMP-3-deoxy-D-manno-octulosonate. CTP + 3-Deoxy-D-manno-octulosonate <=> Diphosphate + CMP-3-deoxy-D-manno-octulosonate (R03351, EC 2.7.7.38). Catalysed by 3-deoxy-manno-octulosonate cytidylyltransferase (CMP-KDO synthetase): HP15_2061.

dTDP-L-Rha biosynthesis, Glc-1P => dTDP-L-Rha (module M00793, complete in this genome):
1. D-Glucose 1-phosphate => dTDP-glucose. dTTP + D-Glucose 1-phosphate <=> Diphosphate + dTDP-glucose (R02328, EC 2.7.7.24). Catalysed by glucose-1-phosphate thymidylyltransferase: rmlA (HP15_p187g50).
2. dTDP-glucose => dTDP-4-oxo-6-deoxy-D-glucose. dTDP-glucose <=> dTDP-4-oxo-6-deoxy-D-glucose + H2O (R06513, EC 4.2.1.46). Catalysed by dTDP-glucose 4,6-dehydratase: HP15_p187g47.
3. dTDP-4-oxo-6-deoxy-D-glucose <=> dTDP-4-dehydro-beta-L-rhamnose (R06514, EC 5.1.3.13). Catalysed by dTDP-4-dehydrorhamnose 3,5-epimerase: rfbC (HP15_1900), rfbC (HP15_p187g51).
4. dTDP-4-dehydro-beta-L-rhamnose => dTDP-L-rhamnose. dTDP-L-rhamnose + NADP+ <=> dTDP-4-dehydro-beta-L-rhamnose + NADPH + H+ (R02777, EC 1.1.1.133). Catalysed by dTDP-4-dehydrorhamnose reductase: HP15_633.

UDP-GalNAcA biosynthesis, UDP-GlcNAc => UDP-GalNAcA (module M01036, complete in this genome):
1. UDP-N-acetyl-alpha-D-glucosamine => UDP-N-acetyl-2-amino-2-deoxy-D-glucuronate. UDP-N-acetyl-alpha-D-glucosamine + 2 NAD+ + H2O <=> UDP-N-acetyl-2-amino-2-deoxy-D-glucuronate + 2 NADH + 2 H+ (R00421, EC 1.1.1.136). Catalysed by UDP-N-acetyl-D-glucosamine/UDP-N-acetyl-D-galactosamine dehydrogenase: HP15_p187g68.
2. UDP-N-acetyl-2-amino-2-deoxy-D-glucuronate <=> UDP-N-acetyl-D-galactosaminuronic acid (R08706, EC 5.1.3.45). Catalysed by UDP-N-acetylglucosamine/UDP-N-acetyl-alpha-D-glucosaminouronate 4-epimerase: HP15_p187g66.
3. From the substrate of step 1: UDP-N-acetyl-alpha-D-glucosamine <=> UDP-N-acetyl-D-galactosamine (R00418, EC 5.1.3.7). Catalysed by UDP-N-acetylglucosamine/UDP-N-acetyl-alpha-D-glucosaminouronate 4-epimerase: HP15_p187g66.
4. UDP-N-acetyl-D-galactosamine => UDP-N-acetyl-D-galactosaminuronic acid. UDP-N-acetyl-D-galactosamine + 2 NAD+ + H2O <=> UDP-N-acetyl-D-galactosaminuronic acid + 2 NADH + 2 H+ (R06894, EC 1.1.1.-). Catalysed by UDP-N-acetyl-D-glucosamine/UDP-N-acetyl-D-galactosamine dehydrogenase: HP15_p187g68.

UDP-MurNAc biosynthesis, anhMurNAc => UDP-MurNAc (module M00996, complete in this genome):
1. 1,6-Anhydro-N-acetyl-beta-muramate => N-Acetylmuramic acid 6-phosphate. ATP + 1,6-Anhydro-N-acetyl-beta-muramate + H2O <=> ADP + N-Acetylmuramic acid 6-phosphate (R12755, EC 2.7.1.170). Catalysed by anhydro-N-acetylmuramic acid kinase: anmK (HP15_356).
2. N-Acetylmuramic acid 6-phosphate => N-Acetylmuramate. N-Acetylmuramic acid 6-phosphate + H2O <=> N-Acetylmuramate + Orthophosphate (R11785, EC 3.1.3.105). Catalysed by N-acetyl-D-muramate 6-phosphate phosphatase: HP15_1226.
3. N-Acetylmuramate => N-Acetylmuramic acid alpha-1-phosphate. N-Acetylmuramate + ATP <=> N-Acetylmuramic acid alpha-1-phosphate + ADP (R11024, EC 2.7.1.221). Catalysed by N-acetylmuramate 1-kinase: HP15_3282.
4. N-Acetylmuramic acid alpha-1-phosphate => UDP-N-acetylmuramate. N-Acetylmuramic acid alpha-1-phosphate + UTP <=> UDP-N-acetylmuramate + Diphosphate (R11025, EC 2.7.7.99). Catalysed by N-acetyl-alpha-D-muramate 1-phosphate uridylyltransferase: HP15_3283.

UDP-Glc biosynthesis, Glc => UDP-Glc (module M00549, complete in this genome):
1. alpha-D-Glucose => alpha-D-Glucose 6-phosphate. ATP + alpha-D-Glucose <=> ADP + alpha-D-Glucose 6-phosphate (R01786, EC 2.7.1.2). Catalysed by glucokinase: glk (HP15_2173).
2. alpha-D-Glucose 6-phosphate => D-Glucose 1-phosphate. D-Glucose 1-phosphate <=> alpha-D-Glucose 6-phosphate (R00959, EC 5.4.2.2). Catalysed by phosphomannomutase / phosphoglucomutase: algC (HP15_3318).
3. D-Glucose 1-phosphate => UDP-glucose. UTP + D-Glucose 1-phosphate <=> Diphosphate + UDP-glucose (R00289, EC 2.7.7.9). Catalysed by UTP--glucose-1-phosphate uridylyltransferase: galU (HP15_1935).

UDP-GlcA/GalA biosynthesis, UDP-Glc => UDP-GlcA => UDP-GalA (module M00999, complete in this genome):
1. UDP-glucose => UDP-glucuronate. UDP-glucose + H2O + 2 NAD+ <=> UDP-glucuronate + 2 NADH + 2 H+ (R00286, EC 1.1.1.22). Catalysed by UDPglucose 6-dehydrogenase: udg (HP15_2047), ugd (HP15_2385).
2. UDP-glucuronate <=> UDP-D-galacturonate (R01385, EC 5.1.3.6). Catalysed by UDP-glucuronate 4-epimerase: HP15_2023.

UDP-ManNAcA biosynthesis, UDP-GlcNAc => UDP-ManNAcA (module M01014, complete in this genome):
1. UDP-N-acetyl-alpha-D-glucosamine <=> UDP-N-acetyl-D-mannosamine (R00420, EC 5.1.3.14). Catalysed by UDP-N-acetylglucosamine 2-epimerase (non-hydrolysing): wecB (HP15_2382), HP15_p187g55.
2. UDP-N-acetyl-D-mannosamine => UDP-N-acetyl-D-mannosaminouronate. UDP-N-acetyl-D-mannosamine + 2 NAD+ + H2O <=> UDP-N-acetyl-D-mannosaminouronate + 2 NADH + 2 H+ (R03317, EC 1.1.1.336). Catalysed by UDP-N-acetyl-D-mannosaminuronic acid dehydrogenase: HP15_2381.

GDP-DDmanHep biosynthesis, sedoheptulose-7P => GDP-DDmanHep (module M01028, partly present):
1. Sedoheptulose 7-phosphate <=> D-glycero-alpha-D-manno-Heptose 7-phosphate (R09769, EC 5.3.1.28). Catalysed by D-sedoheptulose 7-phosphate isomerase: gmhA (HP15_550).
2. D-glycero-alpha-D-manno-Heptose 7-phosphate => D-glycero-alpha-D-manno-Heptose 1,7-bisphosphate. Reaction R09770. No gene is listed for this step.
3. D-glycero-alpha-D-manno-Heptose 1,7-bisphosphate => D-glycero-alpha-D-manno-Heptose 1-phosphate. D-glycero-alpha-D-manno-Heptose 1,7-bisphosphate + H2O <=> D-glycero-alpha-D-manno-Heptose 1-phosphate + Orthophosphate (R09771, EC 3.1.3.83). Catalysed by D-glycero-D-manno-heptose 1,7-bisphosphate phosphatase: HP15_3738.
4. D-glycero-alpha-D-manno-Heptose 1-phosphate => GDP-D-glycero-alpha-D-manno-heptose. Reaction R09772. No gene is listed for this step.

GDP-Man biosynthesis, Man => GDP-Man (module M01015, partly present):
1. D-Mannose => D-Mannose 6-phosphate. Reaction R01326. No gene is listed for this step.
2. D-Mannose 6-phosphate <=> D-Mannose 1-phosphate (R01818, EC 5.4.2.8). Catalysed by phosphomannomutase: manB (HP15_209); phosphomannomutase / phosphoglucomutase: algC.
3. D-Mannose 1-phosphate => GDP-mannose. GTP + D-Mannose 1-phosphate <=> Diphosphate + GDP-mannose (R00885, EC 2.7.7.13). Catalysed by mannose-1-phosphate guanylyltransferase: HP15_444.

Further reactions:
UDP-N-acetyl-alpha-D-glucosamine => UDP-2-acetamido-2,6-dideoxy-beta-L-arabino-hexos-4-ulose. UDP-N-acetyl-alpha-D-glucosamine <=> UDP-2-acetamido-2,6-dideoxy-beta-L-arabino-hexos-4-ulose + H2O (R09697, EC 4.2.1.115). Catalysed by UDP-N-acetylglucosamine 4,6-dehydratase: HP15_2399.
UDP-N-acetyl-alpha-D-glucosamine => UDP-2-acetamido-4-dehydro-2,6-dideoxyglucose. UDP-N-acetyl-alpha-D-glucosamine <=> UDP-2-acetamido-4-dehydro-2,6-dideoxyglucose + H2O (R10266, EC 4.2.1.135). Catalysed by UDP-N-acetylglucosamine 4,6-dehydratase: HP15_2383.
UDP-2,4-bis(acetamido)-2,4,6-trideoxy-beta-L-altropyranose => 2,4-Bis(acetamido)-2,4,6-trideoxy-beta-L-altropyranose. UDP-2,4-bis(acetamido)-2,4,6-trideoxy-beta-L-altropyranose + H2O <=> 2,4-Bis(acetamido)-2,4,6-trideoxy-beta-L-altropyranose + UDP (R09834, EC 3.6.1.57). Catalysed by UDP-2,4-diacetamido-2,4,6-trideoxy-beta-L-altropyranose hydrolase: HP15_2395.
Sedoheptulose 7-phosphate <=> D-glycero-beta-D-manno-Heptose 7-phosphate (R05645, EC 5.3.1.28). Catalysed by D-sedoheptulose 7-phosphate isomerase: gmhA.
D-glycero-beta-D-manno-Heptose 1,7-bisphosphate => D-glycero-beta-D-manno-Heptose 1-phosphate. D-glycero-beta-D-manno-Heptose 1,7-bisphosphate + H2O <=> D-glycero-beta-D-manno-Heptose 1-phosphate + Orthophosphate (R05647, EC 3.1.3.82). Catalysed by D-glycero-D-manno-heptose 1,7-bisphosphate phosphatase: HP15_3738.
D-Glucose 1-phosphate => CDP-glucose. CTP + D-Glucose 1-phosphate <=> Diphosphate + CDP-glucose (R00956, EC 2.7.7.33). Catalysed by glucose-1-phosphate cytidylyltransferase: rfbF (HP15_1902).
CDP-4-dehydro-6-deoxy-D-glucose => CDP-4-dehydro-3,6-dideoxy-D-glucose. CDP-4-dehydro-3,6-dideoxy-D-glucose + NAD+ + H2O <=> CDP-4-dehydro-6-deoxy-D-glucose + NADH + H+ (R03391, EC 1.17.1.1). Catalysed by CDP-4-dehydro-6-deoxyglucose reductase, E3: HP15_236.
CDP-4-dehydro-6-deoxy-D-glucose => CDP-4-dehydro-3,6-dideoxy-D-glucose. CDP-4-dehydro-3,6-dideoxy-D-glucose + NADP+ + H2O <=> CDP-4-dehydro-6-deoxy-D-glucose + NADPH + H+ (R03392, EC 1.17.1.1). Catalysed by CDP-4-dehydro-6-deoxyglucose reductase, E3: HP15_236.
UDP-glucuronate => UDP-D-xylose. UDP-glucuronate <=> UDP-D-xylose + CO2 (R01384, EC 4.1.1.35). Catalysed by UDP-glucuronate decarboxylase: HP15_2387.
UDP-glucose <=> UDP-alpha-D-galactose (R00291, EC 5.1.3.2). Catalysed by UDP-glucose 4-epimerase: HP15_1889, galE (HP15_2048).
D-Glucose 1-phosphate => ADP-glucose. ATP + D-Glucose 1-phosphate <=> Diphosphate + ADP-glucose (R00948, EC 2.7.7.27). Catalysed by glucose-1-phosphate adenylyltransferase: glgC (HP15_1711).
alpha-D-Glucose 6-phosphate <=> D-Fructose 6-phosphate (R13199, EC 5.3.1.9). Catalysed by glucose-6-phosphate isomerase: pgi (HP15_322).
N-Acetyl-D-glucosamine => N-Acetyl-alpha-D-glucosamine 1-phosphate. N-Acetyl-D-glucosamine + ATP <=> N-Acetyl-alpha-D-glucosamine 1-phosphate + ADP (R08968, EC 2.7.1.162, 2.7.1.-). Catalysed by N-acetylmuramate 1-kinase: HP15_3282.

Modules complete in this genome:
CMP-KDO biosynthesis, ribulose-5P => CMP-KDO (M00063)
UDP-Glc biosynthesis, Glc => UDP-Glc (M00549)
dTDP-L-Rha biosynthesis, Glc-1P => dTDP-L-Rha (M00793)
UDP-GlcNAc biosynthesis, prokaryotes, Fru-6P => UDP-GlcNAc (M00909)
UDP-MurNAc biosynthesis, Fru-6P => UDP-MurNAc (M00995)
UDP-GalNAcA biosynthesis, UDP-GlcNAc => UDP-GalNAcA (M01036)
UDP-GlcA/GalA biosynthesis, UDP-Glc => UDP-GlcA => UDP-GalA (M00999)
UDP-ManNAcA biosynthesis, UDP-GlcNAc => UDP-ManNAcA (M01014)
UDP-MurNAc biosynthesis, anhMurNAc => UDP-MurNAc (M00996)
